A KEGG organism pathway
Organism: Brucella abortus A13334 (Prokaryotes > Bacteria > Alphaproteobacteria > Brucella) (part 1 of 8)
Genes are placed on KEGG's reference pathway by orthology. The organism may not use every step.

Reaction sequence 1
1. Acetyl-[acyl-carrier protein] + Malonyl-[acyl-carrier protein] <=> Acetoacetyl-[acp]. Acetyl-[acyl-carrier protein] + Malonyl-[acyl-carrier protein] <=> Acetoacetyl-[acp] + CO2 + Acyl-carrier protein (R04355, EC 2.3.1.179, 2.3.1.41). Catalysed by 3-oxoacyl-[acyl-carrier-protein] synthase I: BAA13334_I00497; 3-oxoacyl-[acyl-carrier-protein] synthase II: BAA13334_I02601, BAA13334_I02603, BAA13334_I03190.
2. Acetoacetyl-[acp] <=> (3R)-3-Hydroxybutanoyl-[acyl-carrier protein]. (3R)-3-Hydroxybutanoyl-[acyl-carrier protein] + NADP+ <=> Acetoacetyl-[acp] + NADPH + H+ (R04533, EC 1.1.1.100). Catalysed by 3-oxoacyl-[acyl-carrier protein] reductase: BAA13334_I03193, BAA13334_II00263, BAA13334_II00955, BAA13334_II01512, BAA13334_II01736.
3. (3R)-3-Hydroxybutanoyl-[acyl-carrier protein] <=> But-2-enoyl-[acyl-carrier protein]. (3R)-3-Hydroxybutanoyl-[acyl-carrier protein] <=> But-2-enoyl-[acyl-carrier protein] + H2O (R04428, EC 4.2.1.59). Catalysed by 3-hydroxyacyl-[acyl-carrier protein] dehydratase / trans-2-decenoyl-[acyl-carrier protein] isomerase: BAA13334_I00495; 3-hydroxyacyl-[acyl-carrier-protein] dehydratase: BAA13334_I02136.
4. But-2-enoyl-[acyl-carrier protein] <=> Butyryl-[acp]. Butyryl-[acp] + NAD+ <=> But-2-enoyl-[acyl-carrier protein] + NADH + H+ (R04429, EC 1.3.1.9). Catalysed by enoyl-[acyl-carrier protein] reductase I: BAA13334_I00498, BAA13334_I03256. Alternatively: Butyryl-[acp] + NADP+ <=> But-2-enoyl-[acyl-carrier protein] + NADPH + H+ (R04430, EC 1.3.1.10). Catalysed by enoyl-[acyl-carrier protein] reductase I: BAA13334_I00498, BAA13334_I03256.
5. Butyryl-[acp] + Malonyl-[acyl-carrier protein] <=> 3-Oxohexanoyl-[acp]. Butyryl-[acp] + Malonyl-[acyl-carrier protein] <=> 3-Oxohexanoyl-[acp] + CO2 + Acyl-carrier protein (R04952, EC 2.3.1.179, 2.3.1.41). Catalysed by 3-oxoacyl-[acyl-carrier-protein] synthase I: BAA13334_I00497; 3-oxoacyl-[acyl-carrier-protein] synthase II: BAA13334_I02601, BAA13334_I02603, BAA13334_I03190.
6. 3-Oxohexanoyl-[acp] <=> (3R)-3-Hydroxyhexanoyl-[acyl-carrier protein]. (3R)-3-Hydroxyhexanoyl-[acyl-carrier protein] + NADP+ <=> 3-Oxohexanoyl-[acp] + NADPH + H+ (R04953, EC 1.1.1.100). Catalysed by 3-oxoacyl-[acyl-carrier protein] reductase: BAA13334_I03193, BAA13334_II00263, BAA13334_II00955, BAA13334_II01512, BAA13334_II01736.
7. (3R)-3-Hydroxyhexanoyl-[acyl-carrier protein] <=> trans-Hex-2-enoyl-[acp]. (3R)-3-Hydroxyhexanoyl-[acyl-carrier protein] <=> trans-Hex-2-enoyl-[acp] + H2O (R04954, EC 4.2.1.59). Catalysed by 3-hydroxyacyl-[acyl-carrier protein] dehydratase / trans-2-decenoyl-[acyl-carrier protein] isomerase: BAA13334_I00495; 3-hydroxyacyl-[acyl-carrier-protein] dehydratase: BAA13334_I02136.
8. trans-Hex-2-enoyl-[acp] <=> Hexanoyl-[acp]. Hexanoyl-[acp] + NAD+ <=> trans-Hex-2-enoyl-[acp] + NADH + H+ (R04955, EC 1.3.1.9). Catalysed by enoyl-[acyl-carrier protein] reductase I: BAA13334_I00498, BAA13334_I03256. Alternatively: Hexanoyl-[acp] + NADP+ <=> trans-Hex-2-enoyl-[acp] + NADPH + H+ (R04956, EC 1.3.1.10). Catalysed by enoyl-[acyl-carrier protein] reductase I: BAA13334_I00498, BAA13334_I03256.
9. Hexanoyl-[acp] + Malonyl-[acyl-carrier protein] <=> 3-Oxooctanoyl-[acp]. Hexanoyl-[acp] + Malonyl-[acyl-carrier protein] <=> 3-Oxooctanoyl-[acp] + CO2 + Acyl-carrier protein (R04957, EC 2.3.1.179, 2.3.1.41). Catalysed by 3-oxoacyl-[acyl-carrier-protein] synthase I: BAA13334_I00497; 3-oxoacyl-[acyl-carrier-protein] synthase II: BAA13334_I02601, BAA13334_I02603, BAA13334_I03190.
10. 3-Oxooctanoyl-[acp] <=> (3R)-3-Hydroxyoctanoyl-[acyl-carrier protein]. (3R)-3-Hydroxyoctanoyl-[acyl-carrier protein] + NADP+ <=> 3-Oxooctanoyl-[acp] + NADPH + H+ (R04536, EC 1.1.1.100). Catalysed by 3-oxoacyl-[acyl-carrier protein] reductase: BAA13334_I03193, BAA13334_II00263, BAA13334_II00955, BAA13334_II01512, BAA13334_II01736.
11. (3R)-3-Hydroxyoctanoyl-[acyl-carrier protein] <=> trans-Oct-2-enoyl-[acp]. (3R)-3-Hydroxyoctanoyl-[acyl-carrier protein] <=> trans-Oct-2-enoyl-[acp] + H2O (R04537, EC 4.2.1.59). Catalysed by 3-hydroxyacyl-[acyl-carrier protein] dehydratase / trans-2-decenoyl-[acyl-carrier protein] isomerase: BAA13334_I00495; 3-hydroxyacyl-[acyl-carrier-protein] dehydratase: BAA13334_I02136.
12. trans-Oct-2-enoyl-[acp] <=> Octanoyl-[acp]. Octanoyl-[acp] + NAD+ <=> trans-Oct-2-enoyl-[acp] + NADH + H+ (R04958, EC 1.3.1.9). Catalysed by enoyl-[acyl-carrier protein] reductase I: BAA13334_I00498, BAA13334_I03256. Alternatively: Octanoyl-[acp] + NADP+ <=> trans-Oct-2-enoyl-[acp] + NADPH + H+ (R04959, EC 1.3.1.10). Catalysed by enoyl-[acyl-carrier protein] reductase I: BAA13334_I00498, BAA13334_I03256.
13. Octanoyl-[acp] + Malonyl-[acyl-carrier protein] <=> 3-Oxodecanoyl-[acp]. Octanoyl-[acp] + Malonyl-[acyl-carrier protein] <=> 3-Oxodecanoyl-[acp] + CO2 + Acyl-carrier protein (R04960, EC 2.3.1.179, 2.3.1.41). Catalysed by 3-oxoacyl-[acyl-carrier-protein] synthase I: BAA13334_I00497; 3-oxoacyl-[acyl-carrier-protein] synthase II: BAA13334_I02601, BAA13334_I02603, BAA13334_I03190.
14. 3-Oxodecanoyl-[acp] <=> (3R)-3-Hydroxydecanoyl-[acyl-carrier protein]. (3R)-3-Hydroxydecanoyl-[acyl-carrier protein] + NADP+ <=> 3-Oxodecanoyl-[acp] + NADPH (R04534, EC 1.1.1.100). Catalysed by 3-oxoacyl-[acyl-carrier protein] reductase: BAA13334_I03193, BAA13334_II00263, BAA13334_II00955, BAA13334_II01512, BAA13334_II01736.
15. (3R)-3-Hydroxydecanoyl-[acyl-carrier protein] <=> trans-Dec-2-enoyl-[acp]. (3R)-3-Hydroxydecanoyl-[acyl-carrier protein] <=> trans-Dec-2-enoyl-[acp] + H2O (R04535, EC 4.2.1.59). Catalysed by 3-hydroxyacyl-[acyl-carrier protein] dehydratase / trans-2-decenoyl-[acyl-carrier protein] isomerase: BAA13334_I00495; 3-hydroxyacyl-[acyl-carrier-protein] dehydratase: BAA13334_I02136.
16. trans-Dec-2-enoyl-[acp] <=> Decanoyl-[acp]. Decanoyl-[acp] + NAD+ <=> trans-Dec-2-enoyl-[acp] + NADH + H+ (R04961, EC 1.3.1.9). Catalysed by enoyl-[acyl-carrier protein] reductase I: BAA13334_I00498, BAA13334_I03256. Alternatively: Decanoyl-[acp] + NADP+ <=> trans-Dec-2-enoyl-[acp] + NADPH + H+ (R04962, EC 1.3.1.10). Catalysed by enoyl-[acyl-carrier protein] reductase I: BAA13334_I00498, BAA13334_I03256.
17. Decanoyl-[acp] + Malonyl-[acyl-carrier protein] <=> 3-Oxododecanoyl-[acp]. Decanoyl-[acp] + Malonyl-[acyl-carrier protein] <=> 3-Oxododecanoyl-[acp] + CO2 + Acyl-carrier protein (R04963, EC 2.3.1.179, 2.3.1.41). Catalysed by 3-oxoacyl-[acyl-carrier-protein] synthase I: BAA13334_I00497; 3-oxoacyl-[acyl-carrier-protein] synthase II: BAA13334_I02601, BAA13334_I02603, BAA13334_I03190.
18. 3-Oxododecanoyl-[acp] <=> (3R)-3-Hydroxydodecanoyl-[acyl-carrier protein]. (3R)-3-Hydroxydodecanoyl-[acyl-carrier protein] + NADP+ <=> 3-Oxododecanoyl-[acp] + NADPH + H+ (R04964, EC 1.1.1.100). Catalysed by 3-oxoacyl-[acyl-carrier protein] reductase: BAA13334_I03193, BAA13334_II00263, BAA13334_II00955, BAA13334_II01512, BAA13334_II01736.
19. (3R)-3-Hydroxydodecanoyl-[acyl-carrier protein] <=> trans-Dodec-2-enoyl-[acp]. (3R)-3-Hydroxydodecanoyl-[acyl-carrier protein] <=> trans-Dodec-2-enoyl-[acp] + H2O (R04965, EC 4.2.1.59). Catalysed by 3-hydroxyacyl-[acyl-carrier protein] dehydratase / trans-2-decenoyl-[acyl-carrier protein] isomerase: BAA13334_I00495; 3-hydroxyacyl-[acyl-carrier-protein] dehydratase: BAA13334_I02136.
20. trans-Dodec-2-enoyl-[acp] <=> Dodecanoyl-[acyl-carrier protein]. Dodecanoyl-[acyl-carrier protein] + NAD+ <=> trans-Dodec-2-enoyl-[acp] + NADH + H+ (R04724, EC 1.3.1.9). Catalysed by enoyl-[acyl-carrier protein] reductase I: BAA13334_I00498, BAA13334_I03256. Alternatively: Dodecanoyl-[acyl-carrier protein] + NADP+ <=> trans-Dodec-2-enoyl-[acp] + NADPH + H+ (R04725, EC 1.3.1.10). Catalysed by enoyl-[acyl-carrier protein] reductase I: BAA13334_I00498, BAA13334_I03256.
21. Dodecanoyl-[acyl-carrier protein] + Malonyl-[acyl-carrier protein] <=> 3-Oxotetradecanoyl-[acp]. Dodecanoyl-[acyl-carrier protein] + Malonyl-[acyl-carrier protein] <=> 3-Oxotetradecanoyl-[acp] + CO2 + Acyl-carrier protein (R04726, EC 2.3.1.179, 2.3.1.41). Catalysed by 3-oxoacyl-[acyl-carrier-protein] synthase I: BAA13334_I00497; 3-oxoacyl-[acyl-carrier-protein] synthase II: BAA13334_I02601, BAA13334_I02603, BAA13334_I03190.
22. 3-Oxotetradecanoyl-[acp] <=> (3R)-3-Hydroxytetradecanoyl-[acyl-carrier protein]. (3R)-3-Hydroxytetradecanoyl-[acyl-carrier protein] + NADP+ <=> 3-Oxotetradecanoyl-[acp] + NADPH + H+ (R04566, EC 1.1.1.100). Catalysed by 3-oxoacyl-[acyl-carrier protein] reductase: BAA13334_I03193, BAA13334_II00263, BAA13334_II00955, BAA13334_II01512, BAA13334_II01736.
23. (3R)-3-Hydroxytetradecanoyl-[acyl-carrier protein] <=> trans-Tetradec-2-enoyl-[acp]. (3R)-3-Hydroxytetradecanoyl-[acyl-carrier protein] <=> trans-Tetradec-2-enoyl-[acp] + H2O (R04568, EC 4.2.1.59). Catalysed by 3-hydroxyacyl-[acyl-carrier protein] dehydratase / trans-2-decenoyl-[acyl-carrier protein] isomerase: BAA13334_I00495; 3-hydroxyacyl-[acyl-carrier-protein] dehydratase: BAA13334_I02136.
24. trans-Tetradec-2-enoyl-[acp] <=> Tetradecanoyl-[acp]. Tetradecanoyl-[acp] + NAD+ <=> trans-Tetradec-2-enoyl-[acp] + NADH + H+ (R04966, EC 1.3.1.9). Catalysed by enoyl-[acyl-carrier protein] reductase I: BAA13334_I00498, BAA13334_I03256. Alternatively: Tetradecanoyl-[acp] + NADP+ <=> trans-Tetradec-2-enoyl-[acp] + NADPH + H+ (R04967, EC 1.3.1.10). Catalysed by enoyl-[acyl-carrier protein] reductase I: BAA13334_I00498, BAA13334_I03256.
25. Tetradecanoyl-[acp] + Malonyl-[acyl-carrier protein] <=> 3-Oxohexadecanoyl-[acp]. Tetradecanoyl-[acp] + Malonyl-[acyl-carrier protein] <=> 3-Oxohexadecanoyl-[acp] + CO2 + Acyl-carrier protein (R04968, EC 2.3.1.179, 2.3.1.41). Catalysed by 3-oxoacyl-[acyl-carrier-protein] synthase I: BAA13334_I00497; 3-oxoacyl-[acyl-carrier-protein] synthase II: BAA13334_I02601, BAA13334_I02603, BAA13334_I03190.
26. 3-Oxohexadecanoyl-[acp] <=> (3R)-3-Hydroxypalmitoyl-[acyl-carrier protein]. (3R)-3-Hydroxypalmitoyl-[acyl-carrier protein] + NADP+ <=> 3-Oxohexadecanoyl-[acp] + NADPH + H+ (R04543, EC 1.1.1.100). Catalysed by 3-oxoacyl-[acyl-carrier protein] reductase: BAA13334_I03193, BAA13334_II00263, BAA13334_II00955, BAA13334_II01512, BAA13334_II01736.
27. (3R)-3-Hydroxypalmitoyl-[acyl-carrier protein] <=> trans-Hexadec-2-enoyl-[acp]. (3R)-3-Hydroxypalmitoyl-[acyl-carrier protein] <=> trans-Hexadec-2-enoyl-[acp] + H2O (R04544, EC 4.2.1.59). Catalysed by 3-hydroxyacyl-[acyl-carrier protein] dehydratase / trans-2-decenoyl-[acyl-carrier protein] isomerase: BAA13334_I00495; 3-hydroxyacyl-[acyl-carrier-protein] dehydratase: BAA13334_I02136.
28. trans-Hexadec-2-enoyl-[acp] <=> Hexadecanoyl-[acp]. Hexadecanoyl-[acp] + NAD+ <=> trans-Hexadec-2-enoyl-[acp] + NADH + H+ (R04969, EC 1.3.1.9). Catalysed by enoyl-[acyl-carrier protein] reductase I: BAA13334_I00498, BAA13334_I03256. Alternatively: Hexadecanoyl-[acp] + NADP+ <=> trans-Hexadec-2-enoyl-[acp] + NADPH + H+ (R04970, EC 1.3.1.10). Catalysed by enoyl-[acyl-carrier protein] reductase I: BAA13334_I00498, BAA13334_I03256.

Reaction sequence 2
1. Acetyl-CoA + Oxaloacetate <=> Citrate. Citrate + CoA <=> Acetyl-CoA + H2O + Oxaloacetate (R00351, EC 2.3.3.1). Catalysed by citrate synthase: BAA13334_I02143.
2. Citrate <=> Isocitrate. Citrate <=> cis-Aconitate + H2O (R01325, EC 4.2.1.3). Catalysed by aconitate hydratase A / 2-methylisocitrate dehydratase: BAA13334_I00325. Then: Isocitrate <=> cis-Aconitate + H2O (R01900, EC 4.2.1.3). Catalysed by aconitate hydratase A / 2-methylisocitrate dehydratase: BAA13334_I00325. Alternatively: Citrate <=> Isocitrate (R01324, EC 4.2.1.3). Catalysed by aconitate hydratase A / 2-methylisocitrate dehydratase: BAA13334_I00325.
3. Isocitrate <=> 2-Oxoglutarate. Isocitrate + NADP+ <=> Oxalosuccinate + NADPH + H+ (R01899, EC 1.1.1.42). Catalysed by isocitrate dehydrogenase: BAA13334_I02062. Then: Oxalosuccinate <=> 2-Oxoglutarate + CO2 (R00268, EC 1.1.1.42). Catalysed by isocitrate dehydrogenase: BAA13334_I02062. Alternatively: Isocitrate + NADP+ <=> 2-Oxoglutarate + CO2 + NADPH + H+ (R00267, EC 1.1.1.42). Catalysed by isocitrate dehydrogenase: BAA13334_I02062.
4. 2-Oxoglutarate + Enzyme N6-(lipoyl)lysine => [Dihydrolipoyllysine-residue succinyltransferase] S-succinyldihydrolipoyllysine. 2-Oxoglutarate + Thiamin diphosphate <=> 3-Carboxy-1-hydroxypropyl-ThPP + CO2 (R00621, EC 1.2.4.2). Catalysed by 2-oxoglutarate dehydrogenase E1 component: BAA13334_I00913. Then: 3-Carboxy-1-hydroxypropyl-ThPP + Enzyme N6-(lipoyl)lysine <=> [Dihydrolipoyllysine-residue succinyltransferase] S-succinyldihydrolipoyllysine + Thiamin diphosphate (R03316, EC 1.2.4.2). Catalysed by 2-oxoglutarate dehydrogenase E1 component: BAA13334_I00913. Alternatively: 2-Oxoglutarate + Enzyme N6-(lipoyl)lysine <=> [Dihydrolipoyllysine-residue succinyltransferase] S-succinyldihydrolipoyllysine + CO2 (R01700, EC 1.2.4.2). Catalysed by 2-oxoglutarate dehydrogenase E1 component: BAA13334_I00913.
5. [Dihydrolipoyllysine-residue succinyltransferase] S-succinyldihydrolipoyllysine => Succinyl-CoA + Enzyme N6-(dihydrolipoyl)lysine. Succinyl-CoA + Enzyme N6-(dihydrolipoyl)lysine <=> CoA + [Dihydrolipoyllysine-residue succinyltransferase] S-succinyldihydrolipoyllysine (R02570, EC 2.3.1.61). Catalysed by 2-oxoglutarate dehydrogenase E2 component (dihydrolipoamide succinyltransferase): BAA13334_I00915.
6. Enzyme N6-(dihydrolipoyl)lysine <=> Enzyme N6-(lipoyl)lysine. Enzyme N6-(dihydrolipoyl)lysine + NAD+ <=> Enzyme N6-(lipoyl)lysine + NADH + H+ (R07618, EC 1.8.1.4). Catalysed by dihydrolipoyl dehydrogenase: BAA13334_I00923, BAA13334_I02174, BAA13334_II01340.
7. Succinyl-CoA <=> Succinate. ATP + Succinate + CoA <=> ADP + Orthophosphate + Succinyl-CoA (R00405, EC 6.2.1.5). Catalysed by succinyl-CoA synthetase alpha subunit: BAA13334_I00909; succinyl-CoA synthetase beta subunit: BAA13334_I00908. Alternatively: Succinyl-CoA + Acetate <=> Acetyl-CoA + Succinate (R10343, EC 2.8.3.18). Catalysed by succinyl-CoA:acetate CoA-transferase: BAA13334_I02290.
8. Succinate <=> Fumarate. Quinone + Succinate <=> Hydroquinone + Fumarate (R02164, EC 1.3.5.1). Catalysed by succinate dehydrogenase flavoprotein subunit: BAA13334_I00949; succinate dehydrogenase iron-sulfur subunit: BAA13334_I00951; succinate dehydrogenase cytochrome b subunit: BAA13334_I00946; succinate dehydrogenase membrane anchor subunit: BAA13334_I00947.
9. Fumarate <=> (S)-Malate. (S)-Malate <=> Fumarate + H2O (R01082, EC 4.2.1.2). Catalysed by fumarate hydratase, class I: BAA13334_I02436; fumarate hydratase, class II: BAA13334_II00514.
10. (S)-Malate <=> Oxaloacetate. (S)-Malate + NAD+ <=> Oxaloacetate + NADH + H+ (R00342, EC 1.1.1.37). Catalysed by malate dehydrogenase: BAA13334_I00906.

Reaction sequence 3 (genes listed for only part of it)
1. GTP <=> Formamidopyrimidine nucleoside triphosphate. GTP + H2O <=> Formamidopyrimidine nucleoside triphosphate (R00428, EC 3.5.4.16). Catalysed by GTP cyclohydrolase IA: BAA13334_I02262.
2. Formamidopyrimidine nucleoside triphosphate <=> 2,5-Diaminopyrimidine nucleoside triphosphate. Formamidopyrimidine nucleoside triphosphate + H2O <=> 2,5-Diaminopyrimidine nucleoside triphosphate + Formate (R05046, EC 3.5.4.16). Catalysed by GTP cyclohydrolase IA: BAA13334_I02262.
3. 2,5-Diaminopyrimidine nucleoside triphosphate <=> 2,5-Diamino-6-(5'-triphosphoryl-3',4'-trihydroxy-2'-oxopentyl)-amino-4-oxopyrimidine (R05048, EC 3.5.4.16). Catalysed by GTP cyclohydrolase IA: BAA13334_I02262.
4. 2,5-Diamino-6-(5'-triphosphoryl-3',4'-trihydroxy-2'-oxopentyl)-amino-4-oxopyrimidine <=> 7,8-Dihydroneopterin 3'-triphosphate. 7,8-Dihydroneopterin 3'-triphosphate + H2O <=> 2,5-Diamino-6-(5'-triphosphoryl-3',4'-trihydroxy-2'-oxopentyl)-amino-4-oxopyrimidine (R04639, EC 3.5.4.16). Catalysed by GTP cyclohydrolase IA: BAA13334_I02262.
5. 7,8-Dihydroneopterin 3'-triphosphate <=> Dihydroneopterin phosphate. Reaction R04638. No gene is listed for this step.
6. Dihydroneopterin phosphate <=> 7,8-Dihydroneopterin. Reaction R04621. No gene is listed for this step.
- Alternative to steps 5-6: 7,8-Dihydroneopterin 3'-triphosphate <=> 7,8-Dihydroneopterin. 7,8-Dihydroneopterin 3'-triphosphate + 3 H2O <=> 7,8-Dihydroneopterin + 3 Orthophosphate (R04620, EC 3.1.3.1). Catalysed by alkaline phosphatase: BAA13334_I02057.
7. 7,8-Dihydroneopterin <=> 6-(Hydroxymethyl)-7,8-dihydropterin. 7,8-Dihydroneopterin <=> Glycolaldehyde + 6-(Hydroxymethyl)-7,8-dihydropterin (R03504, EC 4.1.2.25). Catalysed by 7,8-dihydroneopterin aldolase/epimerase/oxygenase: BAA13334_I02331.
8. 6-(Hydroxymethyl)-7,8-dihydropterin <=> 6-Hydroxymethyl-7,8-dihydropterin diphosphate. ATP + 6-(Hydroxymethyl)-7,8-dihydropterin <=> AMP + 6-Hydroxymethyl-7,8-dihydropterin diphosphate (R03503, EC 2.7.6.3). Catalysed by 2-amino-4-hydroxy-6-hydroxymethyldihydropteridine diphosphokinase: BAA13334_I02330.
9. From the product of step 7: 6-(Hydroxymethyl)-7,8-dihydropterin <=> Dihydropteroate. 6-(Hydroxymethyl)-7,8-dihydropterin + 4-Aminobenzoate <=> Dihydropteroate + H2O (R03066, EC 2.5.1.15). Catalysed by dihydropteroate synthase: BAA13334_I02332.
10. From the product of step 8: 6-Hydroxymethyl-7,8-dihydropterin diphosphate <=> Dihydropteroate. 6-Hydroxymethyl-7,8-dihydropterin diphosphate + 4-Aminobenzoate <=> Diphosphate + Dihydropteroate (R03067, EC 2.5.1.15). Catalysed by dihydropteroate synthase: BAA13334_I02332.
11. Dihydropteroate <=> Dihydrofolate. ATP + Dihydropteroate + L-Glutamate <=> ADP + Orthophosphate + Dihydrofolate (R02237, EC 6.3.2.12, 6.3.2.17). Catalysed by dihydrofolate synthase / folylpolyglutamate synthase: BAA13334_I00616.
12. Dihydrofolate <=> Tetrahydrofolate. Tetrahydrofolate + NAD+ <=> Dihydrofolate + NADH + H+ (R00936, EC 1.5.1.3). Catalysed by dihydrofolate reductase: BAA13334_I01741. Alternatively: Tetrahydrofolate + NADP+ <=> Dihydrofolate + NADPH + H+ (R00939, EC 1.5.1.3). Catalysed by dihydrofolate reductase: BAA13334_I01741.

Reaction sequence 4
1. Pyruvate <=> (S)-2-Acetolactate. (S)-2-Acetolactate + CO2 <=> 2 Pyruvate (R00226, EC 2.2.1.6). Catalysed by acetolactate synthase I/II/III large subunit: BAA13334_I01756, BAA13334_II00683; acetolactate synthase I/III small subunit: BAA13334_I01758.
2. (S)-2-Acetolactate <=> 3-Hydroxy-3-methyl-2-oxobutanoic acid (R05071, EC 1.1.1.86). Catalysed by ketol-acid reductoisomerase: BAA13334_I01772.
3. 3-Hydroxy-3-methyl-2-oxobutanoic acid => (R)-2,3-Dihydroxy-3-methylbutanoate. (R)-2,3-Dihydroxy-3-methylbutanoate + NADP+ <=> 3-Hydroxy-3-methyl-2-oxobutanoic acid + NADPH + H+ (R04440, EC 1.1.1.86). Catalysed by ketol-acid reductoisomerase: BAA13334_I01772.
- Alternative to steps 2-3: (S)-2-Acetolactate => (R)-2,3-Dihydroxy-3-methylbutanoate. (R)-2,3-Dihydroxy-3-methylbutanoate + NADP+ <=> (S)-2-Acetolactate + NADPH + H+ (R04439, EC 1.1.1.86). Catalysed by ketol-acid reductoisomerase: BAA13334_I01772.
4. (R)-2,3-Dihydroxy-3-methylbutanoate <=> 3-Methyl-2-oxobutanoic acid. (R)-2,3-Dihydroxy-3-methylbutanoate <=> 3-Methyl-2-oxobutanoic acid + H2O (R04441, EC 4.2.1.9). Catalysed by dihydroxy-acid dehydratase: BAA13334_I00313.
5. 3-Methyl-2-oxobutanoic acid <=> L-Valine. L-Valine + 2-Oxoglutarate <=> 3-Methyl-2-oxobutanoic acid + L-Glutamate (R01214, EC 2.6.1.42). Catalysed by branched-chain amino acid aminotransferase: BAA13334_II01133.
6. New starting compound: 2-Oxobutanoate <=> (S)-2-Aceto-2-hydroxybutanoate. Pyruvate + 2-Oxobutanoate <=> (S)-2-Aceto-2-hydroxybutanoate + CO2 (R08648, EC 2.2.1.6). Catalysed by acetolactate synthase I/II/III large subunit: BAA13334_I01756, BAA13334_II00683; acetolactate synthase I/III small subunit: BAA13334_I01758.
7. (S)-2-Aceto-2-hydroxybutanoate <=> (R)-3-Hydroxy-3-methyl-2-oxopentanoate (R05069, EC 1.1.1.86). Catalysed by ketol-acid reductoisomerase: BAA13334_I01772.
8. (R)-3-Hydroxy-3-methyl-2-oxopentanoate => (R)-2,3-Dihydroxy-3-methylpentanoate. (R)-2,3-Dihydroxy-3-methylpentanoate + NADP+ <=> (R)-3-Hydroxy-3-methyl-2-oxopentanoate + NADPH + H+ (R05068, EC 1.1.1.86). Catalysed by ketol-acid reductoisomerase: BAA13334_I01772.
9. (R)-2,3-Dihydroxy-3-methylpentanoate <=> (S)-3-Methyl-2-oxopentanoic acid. (R)-2,3-Dihydroxy-3-methylpentanoate <=> (S)-3-Methyl-2-oxopentanoic acid + H2O (R05070, EC 4.2.1.9). Catalysed by dihydroxy-acid dehydratase: BAA13334_I00313.
10. (S)-3-Methyl-2-oxopentanoic acid <=> L-Isoleucine. L-Isoleucine + 2-Oxoglutarate <=> (S)-3-Methyl-2-oxopentanoic acid + L-Glutamate (R02199, EC 2.6.1.42). Catalysed by branched-chain amino acid aminotransferase: BAA13334_II01133.

Reaction sequence 5
1. 5-Phospho-alpha-D-ribose 1-diphosphate + L-Glutamine <=> 5-Phosphoribosylamine. 5-Phosphoribosylamine + Diphosphate + L-Glutamate <=> L-Glutamine + 5-Phospho-alpha-D-ribose 1-diphosphate + H2O (R01072, EC 2.4.2.14). Catalysed by amidophosphoribosyltransferase: BAA13334_I03213.
2. 5-Phosphoribosylamine <=> 5'-Phosphoribosylglycinamide. ATP + 5-Phosphoribosylamine + Glycine <=> ADP + Orthophosphate + 5'-Phosphoribosylglycinamide (R04144, EC 6.3.4.13). Catalysed by phosphoribosylamine---glycine ligase: BAA13334_I03264.
3. 5'-Phosphoribosylglycinamide <=> 5'-Phosphoribosyl-N-formylglycinamide. 10-Formyltetrahydrofolate + 5'-Phosphoribosylglycinamide <=> Tetrahydrofolate + 5'-Phosphoribosyl-N-formylglycinamide (R04325, EC 2.1.2.2). Catalysed by phosphoribosylglycinamide formyltransferase 1: BAA13334_I02827.
4. 5'-Phosphoribosyl-N-formylglycinamide <=> 2-(Formamido)-N1-(5'-phosphoribosyl)acetamidine. ATP + 5'-Phosphoribosyl-N-formylglycinamide + L-Glutamine + H2O <=> ADP + Orthophosphate + 2-(Formamido)-N1-(5'-phosphoribosyl)acetamidine + L-Glutamate (R04463, EC 6.3.5.3). Catalysed by phosphoribosylformylglycinamidine synthase subunit PurS: BAA13334_I02622; phosphoribosylformylglycinamidine synthase subunit PurQ / glutaminase: BAA13334_I02624; phosphoribosylformylglycinamidine synthase subunit PurL: BAA13334_I02629.
5. 2-(Formamido)-N1-(5'-phosphoribosyl)acetamidine <=> Aminoimidazole ribotide. ATP + 2-(Formamido)-N1-(5'-phosphoribosyl)acetamidine <=> ADP + Orthophosphate + Aminoimidazole ribotide (R04208, EC 6.3.3.1). Catalysed by phosphoribosylformylglycinamidine cyclo-ligase: BAA13334_I02826.
6. Aminoimidazole ribotide <=> 5-Carboxyamino-1-(5-phospho-D-ribosyl)imidazole. ATP + Aminoimidazole ribotide + HCO3- <=> ADP + Orthophosphate + 5-Carboxyamino-1-(5-phospho-D-ribosyl)imidazole (R07404, EC 6.3.4.18). Catalysed by 5-(carboxyamino)imidazole ribonucleotide synthase: BAA13334_I01187.
7. 5-Carboxyamino-1-(5-phospho-D-ribosyl)imidazole <=> 1-(5-Phospho-D-ribosyl)-5-amino-4-imidazolecarboxylate (R07405, EC 5.4.99.18). Catalysed by 5-(carboxyamino)imidazole ribonucleotide mutase: BAA13334_I01190.
8. 1-(5-Phospho-D-ribosyl)-5-amino-4-imidazolecarboxylate <=> 1-(5'-Phosphoribosyl)-5-amino-4-(N-succinocarboxamide)-imidazole. ATP + 1-(5-Phospho-D-ribosyl)-5-amino-4-imidazolecarboxylate + L-Aspartate <=> ADP + Orthophosphate + 1-(5'-Phosphoribosyl)-5-amino-4-(N-succinocarboxamide)-imidazole (R04591, EC 6.3.2.6). Catalysed by phosphoribosylaminoimidazole-succinocarboxamide synthase: BAA13334_I02619.
9. 1-(5'-Phosphoribosyl)-5-amino-4-(N-succinocarboxamide)-imidazole <=> 1-(5'-Phosphoribosyl)-5-amino-4-imidazolecarboxamide. 1-(5'-Phosphoribosyl)-5-amino-4-(N-succinocarboxamide)-imidazole <=> Fumarate + 1-(5'-Phosphoribosyl)-5-amino-4-imidazolecarboxamide (R04559, EC 4.3.2.2). Catalysed by adenylosuccinate lyase: BAA13334_I02611.
10. 1-(5'-Phosphoribosyl)-5-amino-4-imidazolecarboxamide <=> 1-(5'-Phosphoribosyl)-5-formamido-4-imidazolecarboxamide. 10-Formyltetrahydrofolate + 1-(5'-Phosphoribosyl)-5-amino-4-imidazolecarboxamide <=> Tetrahydrofolate + 1-(5'-Phosphoribosyl)-5-formamido-4-imidazolecarboxamide (R04560, EC 2.1.2.3). Catalysed by phosphoribosylaminoimidazolecarboxamide formyltransferase / IMP cyclohydrolase: BAA13334_I01081.
11. 1-(5'-Phosphoribosyl)-5-formamido-4-imidazolecarboxamide <=> IMP. IMP + H2O <=> 1-(5'-Phosphoribosyl)-5-formamido-4-imidazolecarboxamide (R01127, EC 3.5.4.10). Catalysed by phosphoribosylaminoimidazolecarboxamide formyltransferase / IMP cyclohydrolase: BAA13334_I01081.

Reaction sequence 6
1. 5-Phospho-alpha-D-ribose 1-diphosphate <=> 1-(5-Phospho-D-ribosyl)-ATP. 1-(5-Phospho-D-ribosyl)-ATP + Diphosphate <=> ATP + 5-Phospho-alpha-D-ribose 1-diphosphate (R01071, EC 2.4.2.17). Catalysed by ATP phosphoribosyltransferase: BAA13334_II00508; ATP phosphoribosyltransferase regulatory subunit: BAA13334_II00506.
2. 1-(5-Phospho-D-ribosyl)-ATP <=> Phosphoribosyl-AMP. 1-(5-Phospho-D-ribosyl)-ATP + H2O <=> Phosphoribosyl-AMP + Diphosphate (R04035, EC 3.6.1.31). Catalysed by phosphoribosyl-ATP pyrophosphohydrolase: BAA13334_I00651.
3. Phosphoribosyl-AMP <=> 5-(5-Phospho-D-ribosylaminoformimino)-1-(5-phosphoribosyl)-imidazole-4-carboxamide. Phosphoribosyl-AMP + H2O <=> 5-(5-Phospho-D-ribosylaminoformimino)-1-(5-phosphoribosyl)-imidazole-4-carboxamide (R04037, EC 3.5.4.19). Catalysed by phosphoribosyl-AMP cyclohydrolase: BAA13334_I02258.
4. 5-(5-Phospho-D-ribosylaminoformimino)-1-(5-phosphoribosyl)-imidazole-4-carboxamide <=> N-(5'-Phospho-D-1'-ribulosylformimino)-5-amino-1-(5''-phospho-D-ribosyl)-4-imidazolecarboxamide (R04640, EC 5.3.1.16). Catalysed by phosphoribosylformimino-5-aminoimidazole carboxamide ribotide isomerase: BAA13334_I00654.
5. N-(5'-Phospho-D-1'-ribulosylformimino)-5-amino-1-(5''-phospho-D-ribosyl)-4-imidazolecarboxamide <=> D-erythro-1-(Imidazol-4-yl)glycerol 3-phosphate. N-(5'-Phospho-D-1'-ribulosylformimino)-5-amino-1-(5''-phospho-D-ribosyl)-4-imidazolecarboxamide + L-Glutamine <=> D-erythro-1-(Imidazol-4-yl)glycerol 3-phosphate + 1-(5'-Phosphoribosyl)-5-amino-4-imidazolecarboxamide + L-Glutamate (R04558, EC 4.3.2.10). Catalysed by imidazole glycerol-phosphate synthase subunit HisF: BAA13334_I00653; imidazole glycerol-phosphate synthase subunit HisH: BAA13334_I00656.
6. D-erythro-1-(Imidazol-4-yl)glycerol 3-phosphate <=> 3-(Imidazol-4-yl)-2-oxopropyl phosphate. D-erythro-1-(Imidazol-4-yl)glycerol 3-phosphate <=> 3-(Imidazol-4-yl)-2-oxopropyl phosphate + H2O (R03457, EC 4.2.1.19). Catalysed by imidazoleglycerol-phosphate dehydratase: BAA13334_I00660.
7. 3-(Imidazol-4-yl)-2-oxopropyl phosphate <=> L-Histidinol phosphate. L-Histidinol phosphate + 2-Oxoglutarate <=> 3-(Imidazol-4-yl)-2-oxopropyl phosphate + L-Glutamate (R03243, EC 2.6.1.9). Catalysed by histidinol-phosphate aminotransferase: BAA13334_I00808, BAA13334_I02936.
8. L-Histidinol phosphate <=> L-Histidinol. L-Histidinol phosphate + H2O <=> L-Histidinol + Orthophosphate (R03013, EC 3.1.3.15). Catalysed by histidinol-phosphatase: BAA13334_II00285.
9. L-Histidinol <=> L-Histidinal. L-Histidinol + NAD+ <=> L-Histidinal + NADH + H+ (R03012, EC 1.1.1.23). Catalysed by histidinol dehydrogenase: BAA13334_I00017.
10. L-Histidinal <=> L-Histidine. L-Histidinal + H2O + NAD+ <=> L-Histidine + NADH + H+ (R01163, EC 1.1.1.23). Catalysed by histidinol dehydrogenase: BAA13334_I00017.

Reaction sequence 7
1. L-Aspartate <=> 4-Phospho-L-aspartate. ATP + L-Aspartate <=> ADP + 4-Phospho-L-aspartate (R00480, EC 2.7.2.4). Catalysed by aspartate kinase: BAA13334_I01004.
2. 4-Phospho-L-aspartate <=> L-Aspartate 4-semialdehyde. L-Aspartate 4-semialdehyde + Orthophosphate + NADP+ <=> 4-Phospho-L-aspartate + NADPH + H+ (R02291, EC 1.2.1.11). Catalysed by aspartate-semialdehyde dehydrogenase: BAA13334_II00792.
3. L-Aspartate 4-semialdehyde <=> (2S,4S)-4-Hydroxy-2,3,4,5-tetrahydrodipicolinate. L-Aspartate 4-semialdehyde + Pyruvate <=> (2S,4S)-4-Hydroxy-2,3,4,5-tetrahydrodipicolinate + H2O (R10147, EC 4.3.3.7). Catalysed by 4-hydroxy-tetrahydrodipicolinate synthase: BAA13334_I02926, BAA13334_II01497.
4. (2S,4S)-4-Hydroxy-2,3,4,5-tetrahydrodipicolinate <=> 2,3,4,5-Tetrahydrodipicolinate. 2,3,4,5-Tetrahydrodipicolinate + NAD+ + H2O <=> (2S,4S)-4-Hydroxy-2,3,4,5-tetrahydrodipicolinate + NADH + H+ (R04198, EC 1.17.1.8). Catalysed by 4-hydroxy-tetrahydrodipicolinate reductase: BAA13334_II01791. Alternatively: 2,3,4,5-Tetrahydrodipicolinate + NADP+ + H2O <=> (2S,4S)-4-Hydroxy-2,3,4,5-tetrahydrodipicolinate + NADPH + H+ (R04199, EC 1.17.1.8). Catalysed by 4-hydroxy-tetrahydrodipicolinate reductase: BAA13334_II01791.
5. 2,3,4,5-Tetrahydrodipicolinate <=> N-Succinyl-2-L-amino-6-oxoheptanedioate. Succinyl-CoA + 2,3,4,5-Tetrahydrodipicolinate + H2O <=> CoA + N-Succinyl-2-L-amino-6-oxoheptanedioate (R04365, EC 2.3.1.117). Catalysed by 2,3,4,5-tetrahydropyridine-2,6-dicarboxylate N-succinyltransferase: BAA13334_II01760.

This pathway is Metabolic pathways - Brucella abortus A13334.
KEGG pathway baa01100
Class: Pathway map
